One subsystem of GeneralModelUpdatedV2 (HelikarLab/COMO), a genome-scale metabolic model of Homo sapiens: 20 reactions and 28 genes.

- ATP + CoA + Citrate -> ADP + Orthophosphate + Acetyl Coenzyme A + Oxaloacetate in the cytosol. ATP-Citrate Lyase (EC 2.3.3.8), encoded by ACLY. PMID 2295639. ATP dependent citrate lyase.  Reaction is reversible in KEGG (new EC 2.3.3.8) NCD
- NAD+ + (S)-Malate <-> H+ + NADH + Oxaloacetate in the cytosol. Malate Dehydrogenase (EC 1.1.1.37), encoded by MDH1B or MDH1. PMID 15565635, 9933076.
- NADP+ + Isocitric Acid -> 2-Oxoglutarate + CO2 + NADPH in the peroxisome. Isocitrate Dehydrogenase (NADP+) (EC 1.1.1.42), encoded by IDH1. PMID 10521434. Strathern indicates this reaction as irreversible. It may be reversible. Location is the peroxisomal matrix (MIPS). IF
- FAD + Succinate <-> FADH2 + Fumarate in the mitochondrion. Succinate Dehydrogenase (EC 1.3.99.1), encoded by (SDHA) and (SDHD) and (SDHC) and (SDHB). PMID 6945861. NCD. Biochemical, Genetic
- H2O + Fumarate <-> (S)-Malate in the mitochondrion. Fumarase, Mitochondrial (EC 4.2.1.2), encoded by FH. PMID 16774737, 17111171, 17111172. IF. Biochemical
- NAD+ + (S)-Malate <-> H+ + NADH + Oxaloacetate in the mitochondrion. Malate Dehydrogenase, Mitochondrial (EC 1.1.1.37), encoded by MDH2 or MDH1. PMID 15565635, 9933076. IF. Biochemical
- H2O + Acetyl Coenzyme A + Oxaloacetate -> H+ + CoA + Citrate in the mitochondrion. Citrate Synthase (EC 2.3.3.1, 2.3.3.16, 2.3.3.3), encoded by CS. PMID 16006620, 9933076. IF old EC number (4.1.3.7) is obsolete -- transferred to 2.3.3.1 NCD. Biochemical
- Citrate <-> Isocitric Acid in the mitochondrion. Aconitate Hydratase (EC 4.2.1.3), encoded by ACO2 or ACO1. PMID 10419470, 17244191, 17244192. IF. Biochemical
- NAD+ + Isocitric Acid -> 2-Oxoglutarate + NADH + CO2 in the mitochondrion. Isocitrate Dehydrogenase (NAD+) (EC 1.1.1.41), encoded by (IDH3G) and (IDH3B) and (IDH3A). PMID 10601238, 14555658. The reaction may be reversible. Strathern shows the reactions as irreversible. IF. Biochemical, Genetic
- 2-Oxoglutarate + NAD+ + CoA -> NADH + CO2 + Succinyl Coenzyme A in the mitochondrion. 2-Oxoglutarate Dehydrogenase (EC 1.2.1.52, 1.2.4.2, 1.8.1.4), encoded by (OGDH) and (DLD) and (PDHX) and (DLST). PMID 1542694. EC taken from Ligand TV. Genetic
- CoA + GTP + Succinate <-> Orthophosphate + GDP + Succinyl Coenzyme A in the mitochondrion. Succinate- Coenzyme A Ligase (GDP-Forming) (EC 6.2.1.4), encoded by (SUCLG1) and (SUCLG2). PMID 9765291.
- CoA + ATP + Succinate <-> ADP + Orthophosphate + Succinyl Coenzyme A in the mitochondrion. Succinate- Coenzyme A Ligase (ADP-Forming) (EC 6.2.1.5), encoded by (SUCLG1) and (SUCLA2). PMID 9765291. MIPS: cofactor ATP IF changed EC from 6.2.1.4 to 6.2.1.5 - NCD
- NADP+ + Isocitric Acid <-> NADPH + 2-Oxoglutarate + CO2 in the mitochondrion. Isocitrate Dehydrogenase (NADP+) (EC 1.1.1.42), encoded by IDH2. PMID 12234803, 8187868. The reaction may be reversible. Strathern shows the reaction as irreversible. IF
- 2-Oxoglutarate + L-Alanine <-> L-Glutamate + Pyruvate in the mitochondrion. L-Alanine:2-Oxoglutarate Aminotransferase (EC 2.6.1.2), encoded by GPT2 or GPT. PMID 15663181, 2088925, 454616.
- Ubiquinone-10 + Succinate -> Ubiquinol-10 + Fumarate in the mitochondrion. Succinate:Ubiquinone Oxidoreductase (EC 1.3.5.1), encoded by (SDHA) and (SDHB) and (SDHC) and (SDHD). PMID 2843227.
- NAD+ + (S)-Malate <-> H+ + NADH + Oxaloacetate in the peroxisome. Malate Dehydrogenase, Peroxisomal, no gene assigned. PMID 17173541. added during gap filling. Assumption that such a reaction can exist. Mamalian peroxisome do not contain malate dehydrogenase.
- Citrate <-> Isocitric Acid in the cytosol. Aconitase (EC 4.2.1.3), encoded by IREB2 or ACO1. PMID 10419470, 17244191, 17244192. SMP. Biochemical
- NADP+ + Isocitric Acid -> NADPH + 2-Oxoglutarate + CO2 in the cytosol. Isocitrate Dehydrogenase (NADP) (EC 1.1.1.42), encoded by IDH1. PMID 10521434. Two reactions (ICDH1 and ICDH2) for isocitrate dehydrogenase
- H2O + Fumarate <-> (S)-Malate in the cytosol. Fumarase (EC 4.2.1.2), encoded by FH.
- Citrate -> Acetate + Oxaloacetate in the cytosol. Citrate Lyase (EC 4.1.3.6), encoded by CLYBL. PMID 11741334.

Genes: ACLY, ACO2, ACO1, OGDH, DLD, PDHX, DLST, CS, FH, IDH3G, IDH3B, IDH3A, IDH1, IDH2, MDH2, MDH1, SDHA, SDHD, SDHC, SDHB, SUCLG1, SUCLG2, SUCLA2, GPT2, GPT, IREB2, CLYBL, MDH1B

Subsystem: Citric acid cycle